One subsystem of AGORA2 Escherichia coli DEC14A, a genome-scale metabolic model of Escherichia coli DEC14A, version 2.01: 13 reactions and 21 genes.

1. D-Glutamate hydro-lyase (cyclizing)
   D-Glutamate <-> 5-Oxo-D-proline + H2O  (cytosol)
   Genes: BE34_RS09480

2. glutamate racemase, EC 5.1.1.3
   D-Glutamate <-> L-glutamate  (cytosol)
   Genes: 868201.3.3960.peg
   MetaNetX MNXR31606

3. 4-aminobutyrate transaminase, EC 2.6.1.19
   4-Aminobutanoate + 2-Oxoglutarate <-> L-glutamate + Succinic semialdehyde  (cytosol)
   Genes: BE34_RS09335 or BE34_RS15865
   MetaNetX MNXR30569

4. L-Alanine Transaminase, EC 2.6.1.2
   2-Oxoglutarate + L-alanine <-> L-glutamate + Pyruvate  (cytosol)
   Genes: 868201.3.2477.peg
   Rhea 19456; KEGG R00258; MetaNetX MNXR95698

5. ATP:L-glutamate 1-phosphotransferase
   ATP + L-glutamate + H+ <-> ADP + L-Glutamyl 1-phosphate  (cytosol)
   Genes: WP_000111269.1 or BE34_RS08030

6. Glutamine Synthetase, EC 6.3.1.2
   ATP + L-glutamate + Ammonium -> ADP + L-glutamine + H+ + phosphate  (cytosol)
   Genes: 868201.3.4072_18.peg
   Rhea 16172; KEGG R00253; MetaNetX MNXR100024

7. glutaminase, EC 1.4.1.13, 1.4.7.1, 3.5.1.2, 3.5.1.38, 4.3.3.6, 6.3.4.2, 6.3.5.2, 6.3.5.4, 6.3.5.5
   L-glutamine + H2O -> L-glutamate + Ammonium  (cytosol)
   Genes: 868201.3.1563.peg or 868201.3.481.peg
   Rhea 15892; KEGG R00256; MetaNetX MNXR100030

8. Glutamate Decarboxylase, EC 4.1.1.15
   L-glutamate + H+ -> 4-Aminobutanoate + CO2  (cytosol)
   Genes: (BE34_RS04965 or BE34_RS15010) or (WP_001295380.1 or WP_000978622.1)
   Rhea 17788; KEGG R00261; MetaNetX MNXR95942

9. glutamate dehydrogenase (NADP), EC 1.4.1.4
   L-glutamate + H2O + NADP+ <-> 2-Oxoglutarate + H+ + NADPH + Ammonium  (cytosol)
   Genes: 868201.3.1855_8.peg
   MetaNetX MNXR82980

10. L-Glutamate:NADP+ oxidoreductase (transaminating), EC 1.4.1.13
   2 L-glutamate + NADP+ <-> 2-Oxoglutarate + L-glutamine + H+ + NADPH  (cytosol)
   Genes: BE34_RS06370 and (BE34_RS06365 or BE34_RS09425)
   MetaNetX MNXR31609

11. glutamate synthase (NADH2), EC 1.4.1.13
   2-Oxoglutarate + L-glutamine + H+ + NADH -> 2 L-glutamate + NAD+  (cytosol)
   Genes: 868201.3.3466_1.peg or 868201.3.3467_2.peg
   MetaNetX MNXR31608

12. 1-pyrroline-5-carboxylate dehydrogenase, EC 1.5.1.12
   1-Pyrroline-5-carboxylate + 2 H2O + NAD+ -> L-glutamate + H+ + NADH  (cytosol)
   Genes: BE34_RS17105
   MetaNetX MNXR69619

13. 1-pyrroline-5-carboxylate dehydrogenase, EC 1.5.1.12
   L-Glutamate 5-semialdehyde + H2O + NAD+ -> L-glutamate + 2 H+ + NADH  (cytosol)
   Genes: BE34_RS17105
   MetaNetX MNXR32297

Genes: BE34_RS09335, BE34_RS15865, 868201.3.2477.peg, WP_000111269.1, BE34_RS08030, 868201.3.4072_18.peg, BE34_RS04965, BE34_RS15010, WP_001295380.1, WP_000978622.1, 868201.3.1855_8.peg, BE34_RS09480, 868201.3.1563.peg, 868201.3.481.peg, BE34_RS06370, BE34_RS06365, BE34_RS09425, 868201.3.3960.peg, 868201.3.3466_1.peg, 868201.3.3467_2.peg, BE34_RS17105

Subsystem: Glutamate metabolism